D-Alanine metabolism in Lactobacillus casei (strain LC2W)
Subsystem of Path2Models BMID000000142054, a genome-scale metabolic model of Lactobacillus casei (strain LC2W). It holds 3 reactions and 4 genes.
The model assigns no subsystems; reactions are grouped by the KEGG pathway of their KEGG reaction, so a group may be only a fragment of its pathway. Arrows are two-way because the pipeline did not curate directions.

1. D-alanine:D-alanine ligase (ADP-forming) (MNXR614_i), EC 6.3.2.4
   H(+) + D-alanyl-D-alanine + ADP + phosphate ⇌ 2 D-alanine zwitterion + ATP  (intracellular)
   Genes: LC2W_0127

2. alanine racemase (MNXR626_i), EC 5.1.1.1
   D-alanine zwitterion ⇌ L-alanine zwitterion  (intracellular)
   Genes: LC2W_2712

3. D-Alanine:poly(ribitol phosphate) ligase (AMP-forming) (MNXR6700_i), EC 6.1.1.13
   H(+) + diphosphate(3-) + AMP + O-D-alanyl-poly(ribitol phosphate) ⇌ D-alanine zwitterion + poly(ribitol phosphate) + ATP  (intracellular)
   Genes: LC2W_0870 or LC2W_0872